Fructose and mannose metabolism in Saccharomyces cerevisiae
Subsystem of Saccharomyces cerevisiae-O-971.67342882049 (SandraCastilloPriego/CarveFungi), a genome-scale metabolic model of Saccharomyces cerevisiae. It holds 11 reactions and 15 genes.
The model file names no subsystems; reactions are grouped by the subsystem or pathway that their identifiers have in BiGG, VMH, KEGG or MetaCyc, so a group may be only a fragment of its pathway.

1. ATP:D-mannose 6-phosphotransferase (2.7.1.1) (UF01266_C)
   dATP(4-) + D-mannose -> dADP(3-) + H+ + alpha-D-mannose 6-phosphate(2-)  (cytosol)
   Genes: NP_011261.1 or NP_010804.3 or NP_116711.3 or NP_009890.1
   KEGG R01326

2. D-mannose-6-phosphate aldose-ketose-isomerase (5.3.1.8) (UF02171_C)
   beta-D-fructofuranose 6-phosphate(2-) <-> alpha-D-mannose 6-phosphate(2-)  (cytosol)
   Genes: NP_010918.1
   KEGG R01819

3. D-mannose 6-phosphate 1.6-phosphomutase (5.4.2.8) (UF02231_C)
   alpha-D-mannose 6-phosphate(2-) <-> alpha-D-mannose 1-phosphate(2-)  (cytosol)
   Genes: NP_116609.1
   KEGG R01818

4. GTP:D-mannose-1-phosphate guanylyltransferase (2.7.7.13) (UF01469_C)
   GTP(4-) + H+ + alpha-D-mannose 1-phosphate(2-) -> GDP-alpha-D-mannose(2-) + diphosphate(3-)  (cytosol)
   Genes: NP_010228.1
   KEGG R00885

5. ATP:D-mannose 6-phosphotransferase (2.7.1.1|2.7.1.7) (UF01274_C)
   ATP(4-) + D-mannose -> ADP(3-) + H+ + alpha-D-mannose 6-phosphate(2-)  (cytosol)
   Genes: NP_011261.1 or NP_010804.3 or NP_116711.3 or NP_009890.1
   KEGG R01326

6. chitinase (3.2.1.14) (UF01716_L)
   Chitin monomer + H2O -> N-acetyl-D-glucosamine  (lipid particle)
   KEGG R01206

7. D-Glucitol:NAD+ 2-oxidoreductase (1.1.1.14|1.1.1.15) (UF00058_C)
   D-fructose + H+ + NADH(2-) -> NAD(1-) + D-sorbitol  (cytosol)
   Genes: NP_013171.1 or NP_010035.1 or NP_012693.1
   KEGG R00875

8. D-Mannitol:NAD+ 2-oxidoreductase (1.1.1.67) (UF00260_C), EC 1.1.1.11
   D-mannitol + NAD(1-) <-> D-fructose + H+ + NADH(2-)  (cytosol)
   Genes: NP_014471.3 or NP_010844.1
   KEGG R00868

9. ATP:D-fructose 6-phosphotransferase (2.7.1.1|2.7.1.4) (UF01273_C)
   ATP(4-) + D-fructose -> ADP(3-) + beta-D-fructofuranose 6-phosphate(2-) + H+  (cytosol)
   Genes: NP_011261.1 or NP_010804.3 or NP_116711.3 or NP_009890.1
   KEGG R00867

10. ATP:D-fructose-6-phosphate 2-phosphotransferase (2.7.1.105) (UF01277_C)
   ATP(4-) + beta-D-fructofuranose 6-phosphate(2-) -> ADP(3-) + beta-D-fructofuranose 2,6-bisphosphate(4-) + H+  (cytosol)
   Genes: NP_012159.1
   KEGG R02732

11. D-Fructose-2.6-bisphosphate 2-phosphohydrolase (3.1.3.46) (UF01639_C), EC 3.1.3.54
   beta-D-fructofuranose 2,6-bisphosphate(4-) + H2O -> beta-D-fructofuranose 6-phosphate(2-) + phosphate  (cytosol)
   Genes: NP_012380.1 or NP_013449.1
   KEGG R02731